AGORA2 Parascardovia denticolens DSM 10105 JCM 12538: Fatty acid synthesis
Organism: Parascardovia denticolens DSM 10105 JCM 12538
69 reactions and 4 genes.
Reactions are grouped by the subsystem they have in other AGORA2 strains.

reaction | equation | compartment | EC | gene rule | PMID
FACOAL140i: Fatty-Acid- Coenzyme A Ligase (Tetradecanoate) | ATP + CoA + tetradecanoate (n-C14:0) → AMP + Diphosphate + Tetradecanoyl-CoA (n-C14:0CoA) | cytoplasm | 6.2.1.3 | PSDT_RS04340 or PSDT_RS03945 or PSDT_RS03925 | -
FACOAL160i: C160 Fatty Acid Activation | ATP + CoA + Hexadecanoate (n-C16:0) → AMP + Palmitoyl-CoA (n-C16:0CoA) + Diphosphate | cytoplasm | 6.2.1.3 | PSDT_RS04340 or PSDT_RS03945 or PSDT_RS03925 | -
FACOAL161: Fatty-Acid- Coenzyme A Ligase (Hexadecenoate) | ATP + CoA + Hexadecenoate (n-C16:1) ⇌ AMP + Hexadecenoyl-CoA (n-C16:1CoA) + Diphosphate | cytoplasm | - | PSDT_RS04340 or PSDT_RS03945 or PSDT_RS03925 | -
FACOAL180i: C180 Fatty Acid Activation | ATP + CoA + octadecanoate (n-C18:0) → AMP + Diphosphate + Stearoyl-CoA (n-C18:0CoA) | cytoplasm | 6.2.1.3 | PSDT_RS03925 or PSDT_RS04340 or PSDT_RS03945 | -
FACOAL181i: C181 Fatty Acid Activation | ATP + CoA + octadecenoate (n-C18:1) → AMP + Octadecenoyl-CoA (n-C18:1CoA) + Diphosphate | cytoplasm | 6.2.1.3 | PSDT_RS03925 or PSDT_RS03945 or PSDT_RS04340 | -
FACOALAI15: fatty-acid--CoA ligase (ANTEISO15) | ATP + CoA + Fatty acid (Anteiso-C15:0) ⇌ fa4coa,Anteiso-C15:0 CoA Anteisopentadecanoyl-CoA + AMP + Diphosphate | cytoplasm | 6.2.1.3 | PSDT_RS03945 or PSDT_RS04340 or PSDT_RS03925 | -
FACOALAI17: fatty-acid--CoA ligase (ANTEISO17) | ATP + CoA + Fatty acid (Anteiso-C17:0) ⇌ fa12coa,Anteiso-C17:0 CoA Anteisoheptadecanoyl-CoA + AMP + Diphosphate | cytoplasm | 6.2.1.3 | PSDT_RS04340 or PSDT_RS03945 or PSDT_RS03925 | -
FACOALI14: fatty-acid--CoA ligase (ISO14) | ATP + CoA + Fatty acid (Iso-C14:0) ⇌ AMP + fa1coa,Iso-C14:0 CoA Isotetradecanoyl-CoA + Diphosphate | cytoplasm | 6.2.1.3 | PSDT_RS03925 or PSDT_RS03945 or PSDT_RS04340 | -
FACOALI15: fatty-acid--CoA ligase (ISO15) | ATP + CoA + Fatty acid (Iso-C15:0) ⇌ AMP + fa3coa,Iso-C15:0 CoA Isopentadecanoyl-CoA + Diphosphate | cytoplasm | 6.2.1.3 | PSDT_RS03945 or PSDT_RS04340 or PSDT_RS03925 | -
FACOALI16: fatty-acid--CoA ligase (ISO16) | ATP + CoA + Fatty acid (iso-C16:0) ⇌ AMP + fa6coa,Iso-C16:0 CoA Isohexadecanoyl-CoA + Diphosphate | cytoplasm | 6.2.1.3 | PSDT_RS03925 or PSDT_RS04340 or PSDT_RS03945 | -
FACOALI17: fatty-acid--CoA ligase (ISO17) | ATP + CoA + Fatty acid (Iso-C17:0) ⇌ AMP + fa11coa, Iso-C17:0 CoA Isoheptadecanoyl-CoA + Diphosphate | cytoplasm | 6.2.1.3 | PSDT_RS04340 or PSDT_RS03945 or PSDT_RS03925 | -
HACD1: 3-hydroxyacyl-CoA dehydrogenase (acetoacetyl-CoA) | Acetoacetyl-CoA + H+ + NADH ⇌ (S)-3-hydroxybutanoyl-CoA(4-) + NAD+ | cytoplasm | 1.1.1.35 | PSDT_RS02640 and unknown gene | -
HACD2: 3-hydroxyacyl-CoA dehydrogenase (3-oxohexanoyl-CoA) | 3-Oxohexanoyl-CoA + H+ + NADH ⇌ (S)-3-Hydroxyhexanoyl-CoA + NAD+ | cytoplasm | 1.1.1.35 | PSDT_RS02640 and unknown gene | -
HACD3: 3-hydroxyacyl-CoA dehydrogenase (3-oxooctanoyl-CoA) | 3-Oxooctanoyl-CoA + H+ + NADH ⇌ (S)-3-Hydroxyoctanoyl-CoA + NAD+ | cytoplasm | 1.1.1.35 | PSDT_RS02640 and unknown gene | -
HACD4: 3-hydroxyacyl-CoA dehydrogenase (3-oxodecanoyl-CoA) | 3-Oxodecanoyl-CoA + H+ + NADH ⇌ (S)-3-Hydroxydecanoyl-CoA + NAD+ | cytoplasm | 1.1.1.35 | PSDT_RS02640 and unknown gene | -
HACD5: 3-hydroxyacyl-CoA dehydrogenase (3-oxododecanoyl-CoA) | 3-Oxododecanoyl-CoA + H+ + NADH ⇌ (S)-3-Hydroxydodecanoyl-CoA + NAD+ | cytoplasm | 1.1.1.35 | unknown gene and PSDT_RS02640 | -
HACD6: 3-hydroxyacyl-CoA dehydrogenase (3-oxotetradecanoyl-CoA) | 3-Oxotetradecanoyl-CoA + H+ + NADH ⇌ (S)-3-Hydroxytetradecanoyl-CoA + NAD+ | cytoplasm | 1.1.1.35 | unknown gene and PSDT_RS02640 | -
HACD7: 3-hydroxyacyl-CoA dehydrogenase (3-oxohexadecanoyl-CoA) | 3-oxopalmitoyl-CoA(4-) + H+ + NADH ⇌ (S)-3-Hydroxyhexadecanoyl-CoA + NAD+ | cytoplasm | 1.1.1.35 | PSDT_RS02640 and unknown gene | -
HACD9: 3-hydroxyacyl-CoA dehydrogenase (2-Methylacetoacetyl-CoA) | (2S,3S)-3-hydroxy-2-methylbutanoyl-CoA(4-) + NAD+ ⇌ 2-methylacetoacetyl-CoA(4-) + H+ + NADH | cytoplasm | 1.1.1.35 | unknown gene and PSDT_RS02640 | -
HADPCOADH3: 3-hydroxyadipyl-CoA dehydrogenase (NADH) | (3S)-3-Hydroxyadipyl-CoA + NAD+ → H+ + NADH + 3-Oxoadipyl-CoA | cytoplasm | 1.1.1.35 | PSDT_RS02640 and unknown gene | -
3HAD10M12: 10-methyl-3-hydroxy-dodecanoyl-ACP hydro-lyase | 10-methyl-3-hydroxy-dodecanoyl-ACP → 10-methyl-trans-dodec-2-enoyl-ACP + H2O | cytoplasm | 4.2.1.59 | - | -
EAR10M12x: 10-methyl-trans-dodec-2-enoyl-ACPNAD+ oxidoreductase (A-specific) | 10-methyl-trans-dodec-2-enoyl-ACP + H+ + NADH → 10-methyl-dodecanoyl-ACP + NAD+ | cytoplasm | 1.3.1.9 | - | -
3OAS10M12: 10-methyl-dodecanoyl-ACPmalonyl-[acyl-carrier-protein] C-acyltransferase (decarboxylating) | 10-methyl-dodecanoyl-ACP + H+ + Malonyl-[acyl-carrier protein] → 12-methyl-3-oxo-tetra-decanoyl-ACP + acyl carrier protein + CO2 | cytoplasm | 2.3.1.41 | - | -
3OAR12M14: 12-methyl-3-oxo-tetra-decanoyl-ACPNADP+ oxidoreductase | 12-methyl-3-oxo-tetra-decanoyl-ACP + H+ + NADPH ⇌ 12-methyl-3-hydroxy-tetra-decanoyl-ACP + NADP+ | cytoplasm | 1.1.1.100 | - | -
3HAD12M14: 12-methyl-3-hydroxy-tetra-decanoyl-ACP hydro-lyase | 12-methyl-3-hydroxy-tetra-decanoyl-ACP → 12-methyl-trans-tetra-dec-2-enoyl-ACP + H2O | cytoplasm | 4.2.1.59 | - | -
EAR12M14x: 12-methyl-trans-tetra-dec-2-enoyl-ACPNAD+ oxidoreductase (A-specific) | 12-methyl-trans-tetra-dec-2-enoyl-ACP + H+ + NADH → 12-methyl-tetra-decanoyl-ACP + NAD+ | cytoplasm | 1.3.1.9 | - | -
3OAS12M14: 12-methyl-tetra-decanoyl-ACPmalonyl-[acyl-carrier-protein] C-acyltransferase (decarboxylating) | 12-methyl-tetra-decanoyl-ACP + H+ + Malonyl-[acyl-carrier protein] → 14-methyl-3-oxo-hexa-decanoyl-ACP + acyl carrier protein + CO2 | cytoplasm | 2.3.1.41 | - | -
3OAR14M16: 14-methyl-3-oxo-hexa-decanoyl-ACPNADP+ oxidoreductase | 14-methyl-3-oxo-hexa-decanoyl-ACP + H+ + NADPH ⇌ 14-methyl-3-hydroxy-hexa-decanoyl-ACP + NADP+ | cytoplasm | 1.1.1.100 | - | -
3HAD14M16: 14-methyl-3-hydroxy-hexa-decanoyl-ACP hydro-lyase | 14-methyl-3-hydroxy-hexa-decanoyl-ACP → 14-methyl-trans-hexa-dec-2-enoyl-ACP + H2O | cytoplasm | 4.2.1.59 | - | -
EAR14M16x: 14-methyl-trans-hexa-dec-2-enoyl-ACPNAD+ oxidoreductase (A-specific) | 14-methyl-trans-hexa-dec-2-enoyl-ACP + H+ + NADH → 14-methyl-hexa-decanoyl-ACP + NAD+ | cytoplasm | 1.3.1.9 | - | -
C180SNrev: Fatty acid biosynthesis (n-C18:0), reversed | 7 acyl carrier protein + 7 CO2 + 8 H2O + 16 NADP+ + Octadecanoyl-ACP (n-C18:0ACP) → Acetoacetyl-ACP + 23 H+ + 7 Malonyl-[acyl-carrier protein] + 16 NADPH | cytoplasm | - | - | -
3OAS11M12: 11-methyl-dodecanoyl-ACPmalonyl-[acyl-carrier-protein] C-acyltransferase (decarboxylating) | 11-methyl-dodecanoyl-ACP + H+ + Malonyl-[acyl-carrier protein] → 13-methyl-3-oxo-tetra-decanoyl-ACP + acyl carrier protein + CO2 | cytoplasm | 2.3.1.41 | - | -
3OAR13M14: 13-methyl-3-oxo-tetra-decanoyl-ACPNADP+ oxidoreductase | 13-methyl-3-oxo-tetra-decanoyl-ACP + H+ + NADPH ⇌ 13-methyl-3-hydroxy-tetra-decanoyl-ACP + NADP+ | cytoplasm | 1.1.1.100 | - | -
3HAD13M14: 13-methyl-3-hydroxy-tetra-decanoyl-ACP hydro-lyase | 13-methyl-3-hydroxy-tetra-decanoyl-ACP → 13-methyl-trans-tetra-dec-2-enoyl-ACP + H2O | cytoplasm | 4.2.1.59 | - | -
EAR13M14x: 13-methyl-trans-tetra-dec-2-enoyl-ACPNAD+ oxidoreductase (A-specific) | 13-methyl-trans-tetra-dec-2-enoyl-ACP + H+ + NADH → 13-methyl-tetra-decanoyl-ACP + NAD+ | cytoplasm | 1.3.1.9 | - | -
3OAS13M14: 13-methyl-tetra-decanoyl-ACPmalonyl-[acyl-carrier-protein] C-acyltransferase (decarboxylating) | 13-methyl-tetra-decanoyl-ACP + H+ + Malonyl-[acyl-carrier protein] → 15-methyl-3-oxo-hexa-decanoyl-ACP + acyl carrier protein + CO2 | cytoplasm | 2.3.1.41 | - | -
3OAR15M16: 15-methyl-3-oxo-hexa-decanoyl-ACPNADP+ oxidoreductase | 15-methyl-3-oxo-hexa-decanoyl-ACP + H+ + NADPH ⇌ 15-methyl-3-hydroxy-hexa-decanoyl-ACP + NADP+ | cytoplasm | 1.1.1.100 | - | -
3HAD15M16: 15-methyl-3-hydroxy-hexa-decanoyl-ACP hydro-lyase | 15-methyl-3-hydroxy-hexa-decanoyl-ACP → 15-methyl-trans-hexa-dec-2-enoyl-ACP + H2O | cytoplasm | 4.2.1.59 | - | -
EAR15M16x: 15-methyl-trans-hexa-dec-2-enoyl-ACPNAD+ oxidoreductase (A-specific) | 15-methyl-trans-hexa-dec-2-enoyl-ACP + H+ + NADH → 15-methyl-hexa-decanoyl-ACP + NAD+ | cytoplasm | 1.3.1.9 | - | -
3OAS3M4: 3-methylbutanoyl-ACPmalonyl-[acyl-carrier-protein] C-acyltransferase (decarboxylating) | 3-methylbutanoyl-ACP,isovaleryl-ACP + H+ + Malonyl-[acyl-carrier protein] → 5-methyl-3-oxo-hexanoyl-ACP + acyl carrier protein + CO2 | cytoplasm | 2.3.1.41 | - | -
3OAR5M6: 5-methyl-3-oxo-hexanoyl-ACPNADP+ oxidoreductase | 5-methyl-3-oxo-hexanoyl-ACP + H+ + NADPH ⇌ 5-methyl-3-hydroxy-hexanoyl-ACP + NADP+ | cytoplasm | 1.1.1.100 | - | -
3HAD5M6: 5-methyl-3-hydroxy-hexanoyl-ACP hydro-lyase | 5-methyl-3-hydroxy-hexanoyl-ACP → 5-methyl-trans-hex-2-enoyl-ACP + H2O | cytoplasm | 4.2.1.59 | - | -
EAR5M6x: 5-methyl-trans-hex-2-enoyl-ACPNAD+ oxidoreductase (A-specific) | 5-methyl-trans-hex-2-enoyl-ACP + H+ + NADH → 5-methyl-hexanoyl-ACP + NAD+ | cytoplasm | 1.3.1.9 | - | -
3OAS5M6: 5-methyl-hexanoyl-ACPmalonyl-[acyl-carrier-protein] C-acyltransferase (decarboxylating) | 5-methyl-hexanoyl-ACP + H+ + Malonyl-[acyl-carrier protein] → 7-methyl-3-oxo-octanoyl-ACP + acyl carrier protein + CO2 | cytoplasm | 2.3.1.41 | - | -
3OAR7M8: 7-methyl-3-oxo-octanoyl-ACPNADP+ oxidoreductase | 7-methyl-3-oxo-octanoyl-ACP + H+ + NADPH ⇌ 7-methyl-3-hydroxy-octanoyl-ACP + NADP+ | cytoplasm | 1.1.1.100 | - | -
3HAD7M8: 7-methyl-3-hydroxy-octanoyl-ACP hydro-lyase | 7-methyl-3-hydroxy-octanoyl-ACP → 7-methyl-trans-oct-2-enoyl-ACP + H2O | cytoplasm | 4.2.1.59 | - | -
EAR7M8x: 7-methyl-trans-oct-2-enoyl-ACPNAD+ oxidoreductase (A-specific) | 7-methyl-trans-oct-2-enoyl-ACP + H+ + NADH → 7-methyl-octanoyl-ACP + NAD+ | cytoplasm | 1.3.1.9 | - | -
3OAS7M8: 7-methyl-octanoyl-ACPmalonyl-[acyl-carrier-protein] C-acyltransferase (decarboxylating) | 7-methyl-octanoyl-ACP + H+ + Malonyl-[acyl-carrier protein] → 9-methyl-3-oxo-decanoyl-ACP + acyl carrier protein + CO2 | cytoplasm | 2.3.1.41 | - | -
3OAR9M10: 9-methyl-3-oxo-decanoyl-ACPNADP+ oxidoreductase | 9-methyl-3-oxo-decanoyl-ACP + H+ + NADPH ⇌ 9-methyl-3-hydroxy-decanoyl-ACP + NADP+ | cytoplasm | 1.1.1.100 | - | -
3HAD9M10: 9-methyl-3-hydroxy-decanoyl-ACP hydro-lyase | 9-methyl-3-hydroxy-decanoyl-ACP → 9-methyl-trans-dec-2-enoyl-ACP + H2O | cytoplasm | 4.2.1.59 | - | -
EAR9M10x: 9-methyl-trans-dec-2-enoyl-ACPNAD+ oxidoreductase (A-specific) | 9-methyl-trans-dec-2-enoyl-ACP + H+ + NADH → 9-methyl-decanoyl-ACP + NAD+ | cytoplasm | 1.3.1.9 | - | -
3OAS9M10: 9-methyl-decanoyl-ACPmalonyl-[acyl-carrier-protein] C-acyltransferase (decarboxylating) | 9-methyl-decanoyl-ACP + H+ + Malonyl-[acyl-carrier protein] → 11-methyl-3-oxo-dodecanoyl-ACP + acyl carrier protein + CO2 | cytoplasm | 2.3.1.41 | - | -
3OAR11M12: 11-methyl-3-oxo-dodecanoyl-ACPNADP+ oxidoreductase | 11-methyl-3-oxo-dodecanoyl-ACP + H+ + NADPH ⇌ 11-methyl-3-hydroxy-dodecanoyl-ACP + NADP+ | cytoplasm | 1.1.1.100 | - | -
3HAD11M12: 11-methyl-3-hydroxy-dodecanoyl-ACP hydro-lyase | 11-methyl-3-hydroxy-dodecanoyl-ACP → 11-methyl-trans-dodec-2-enoyl-ACP + H2O | cytoplasm | 4.2.1.59 | - | -
EAR11M12x: 11-methyl-trans-dodec-2-enoyl-ACPNAD+ oxidoreductase (A-specific) | 11-methyl-trans-dodec-2-enoyl-ACP + H+ + NADH → 11-methyl-dodecanoyl-ACP + NAD+ | cytoplasm | 1.3.1.9 | - | -
3OAS4M3O6: 4-methyl-3-oxo-hexanoyl-ACPmalonyl-[acyl-carrier-protein] C-acyltransferase (decarboxylating) | 2-methylbutanoyl-ACP,2-methylbutyryl-ACP + H+ + Malonyl-[acyl-carrier protein] → 4-methyl-3-oxo-hexanoyl-ACP + acyl carrier protein + CO2 | cytoplasm | 2.3.1.41 | - | -
3OAR4M6: 4-methyl-3-oxo-hexanoyl-ACPNADP+ oxidoreductase | 4-methyl-3-oxo-hexanoyl-ACP + H+ + NADPH ⇌ 4-methyl-3-hydroxy-hexanoyl-ACP + NADP+ | cytoplasm | 1.1.1.100 | - | -
3HAD4M6: 4-methyl-3-hydroxy-hexanoyl-ACP hydro-lyase | 4-methyl-3-hydroxy-hexanoyl-ACP → 4-methyl-trans-hex-2-enoyl-ACP + H2O | cytoplasm | 4.2.1.59 | - | -
EAR4M6x: 4-methyl-trans-hex-2-enoyl-ACPNAD+ oxidoreductase (A-specific) | 4-methyl-trans-hex-2-enoyl-ACP + H+ + NADH → 4-methyl-hexanoyl-ACP + NAD+ | cytoplasm | 1.3.1.9 | - | -
3OAS4M6: 4-methyl-hexanoyl-ACPmalonyl-[acyl-carrier-protein] C-acyltransferase (decarboxylating) | 4-methyl-hexanoyl-ACP + H+ + Malonyl-[acyl-carrier protein] → 6-methyl-3-oxo-octanoyl-ACP + acyl carrier protein + CO2 | cytoplasm | 2.3.1.41 | - | -
3OAR6M8: 6-methyl-3-oxo-octanoyl-ACPNADP+ oxidoreductase | 6-methyl-3-oxo-octanoyl-ACP + H+ + NADPH ⇌ 6-methyl-3-hydroxy-octanoyl-ACP + NADP+ | cytoplasm | 1.1.1.100 | - | -
3HAD6M8: 6-methyl-3-hydroxy-octanoyl-ACP hydro-lyase | 6-methyl-3-hydroxy-octanoyl-ACP → 6-methyl-trans-oct-2-enoyl-ACP + H2O | cytoplasm | 4.2.1.59 | - | -
EAR6M8x: 6-methyl-trans-oct-2-enoyl-ACPNAD+ oxidoreductase (A-specific) | 6-methyl-trans-oct-2-enoyl-ACP + H+ + NADH → 6-methyl-octanoyl-ACP + NAD+ | cytoplasm | 1.3.1.9 | - | -
3OAS6M8: 6-methyl-octanoyl-ACPmalonyl-[acyl-carrier-protein] C-acyltransferase (decarboxylating) | 6-methyl-octanoyl-ACP + H+ + Malonyl-[acyl-carrier protein] → 8-methyl-3-oxo-decanoyl-ACP + acyl carrier protein + CO2 | cytoplasm | 2.3.1.41 | - | -
3OAR8M10: 8-methyl-3-oxo-decanoyl-ACPNADP+ oxidoreductase | 8-methyl-3-oxo-decanoyl-ACP + H+ + NADPH ⇌ 8-methyl-3-hydroxy-decanoyl-ACP + NADP+ | cytoplasm | 1.1.1.100 | - | -
3HAD8M10: 8-methyl-3-hydroxy-decanoyl-ACP hydro-lyase | 8-methyl-3-hydroxy-decanoyl-ACP → 8-methyl-trans-dec-2-enoyl-ACP + H2O | cytoplasm | 4.2.1.59 | - | -
EAR8M10x: 8-methyl-trans-dec-2-enoyl-ACPNAD+ oxidoreductase (A-specific) | 8-methyl-trans-dec-2-enoyl-ACP + H+ + NADH → 8-methyl-decanoyl-ACP + NAD+ | cytoplasm | 1.3.1.9 | - | -
3OAS8M10: 8-methyl-decanoyl-ACPmalonyl-[acyl-carrier-protein] C-acyltransferase (decarboxylating) | 8-methyl-decanoyl-ACP + H+ + Malonyl-[acyl-carrier protein] → 10-methyl-3-oxo-dodecanoyl-ACP + acyl carrier protein + CO2 | cytoplasm | 2.3.1.41 | - | -
3OAR10M12: 10-methyl-3-oxo-dodecanoyl-ACPNADP+ oxidoreductase | 10-methyl-3-oxo-dodecanoyl-ACP + H+ + NADPH ⇌ 10-methyl-3-hydroxy-dodecanoyl-ACP + NADP+ | cytoplasm | 1.1.1.100 | - | -

Genes: PSDT_RS04340, PSDT_RS03945, PSDT_RS03925, PSDT_RS02640